One subsystem of reconC (resendislab/Modeling_Heterogeneity_Cancer_Metabolism_MICOM), a genome-scale metabolic model of Homo sapiens: 12 reactions and 8 genes.

- NAD(1-) + L-gulonate <=> H+ + NADH(2-) + 3-dehydro-L-gulonate in the cytoplasm. L-gulonate 3-dehydrogenase (EC 1.1.1.45), no gene assigned. PMID 6821187.
- H+ + 3-dehydro-L-gulonate <=> CO2 + L-xylulose in the cytoplasm. dehydro-L-gulonate decarboxylase (EC 4.1.1.34), no gene assigned. PMID 6821187.
- NAD(1-) + xylitol <=> H+ + NADH(2-) + L-xylulose in the cytoplasm. xylitol:NAD oxidoreductase Pentose and glucuronate interconversions EC:1.1.1.15, no gene assigned. PMID 13373783.
- NAD(1-) + xylitol <=> H+ + NADH(2-) + D-xylulose in the cytoplasm. xylitol dehydrogenase (D-xyulose-forming) (EC 1.1.1.9), no gene assigned. PMID 6821187.
- ATP(4-) + D-xylulose => ADP(3-) + H+ + D-xylulose 5-phosphate(2-) in the cytoplasm. xylulokinase (EC 2.7.1.17), encoded by XYLB.
- D-ribulose 5-phosphate(2-) <=> D-xylulose 5-phosphate(2-) in the cytoplasm. ribulose 5-phosphate 3-epimerase (EC 5.1.3.1), encoded by RPE.
- alpha-D-ribofuranose 5-phosphate + D-xylulose 5-phosphate(2-) <=> glyceraldehyde 3-phosphate(2-) + sedoheptulose 7-phosphate(2-) in the cytoplasm. transketolase (EC 2.2.1.1), encoded by TKT or TKTL1 or TKTL2. SMP Two reactions for transketolase: TKT1 and TKT2
- glyceraldehyde 3-phosphate(2-) + sedoheptulose 7-phosphate(2-) <=> D-fructose 6-phosphate(2-) + D-erythrose 4-phosphate(2-) in the cytoplasm. transaldolase (EC 2.2.1.2), encoded by TALDO1.
- D-xylulose 5-phosphate(2-) + D-erythrose 4-phosphate(2-) <=> glyceraldehyde 3-phosphate(2-) + D-fructose 6-phosphate(2-) in the cytoplasm. transketolase (EC 2.2.1.1), encoded by TKT or TKTL1 or TKTL2. SMP Two reactions for transketolase: TKT1 and TKT2
- H+ + NADPH(4-) + D-glucuronate <=> NADP(3-) + L-gulonate in the endoplasmic reticulum. gulonate dehydrogenase, endoplasmic reticulum (EC 1.1.1.19), no gene assigned. PMID 9296457.
- alpha-D-ribose 1-phosphate(2-) <=> alpha-D-ribofuranose 5-phosphate in the cytoplasm. phosphopentomutase (EC 5.4.2.7), encoded by PGM1 or PGM2.
- alpha-D-ribofuranose 5-phosphate <=> D-ribulose 5-phosphate(2-) in the endoplasmic reticulum. D-Ribose-5-phosphate ketol-isomerase Pentose phosphate pathway EC:5.3.1.6, no gene assigned. PMID 14690456, 14988808, 15234337, 2843500.

Genes: PGM1, PGM2, RPE, TALDO1, TKT, TKTL1, TKTL2, XYLB

Subsystem: Pentose phosphate pathway